Lipopolysaccharide biosynthesis in Acinetobacter baumannii Canada BC1
Subsystem of AGORA2 Acinetobacter baumannii Canada BC1, a genome-scale metabolic model of Acinetobacter baumannii Canada BC1, version 2.01. It holds 30 reactions and 11 genes.

- D-Arabinose 5-phosphate + H2O + Phosphoenolpyruvate ⇌ 3-Deoxy-D-manno-octulosonate 8-phosphate + phosphate in the cytosol. 3-deoxy-D-manno-octulosonic-acid 8-phosphate synthease, reversible (EC 2.5.1.55), encoded by ACINCANBC1_RS17100. MetaNetX MNXR3176.
- H2O + 3-Deoxy-D-manno-octulosonate 8-phosphate → 3-Deoxy-D-manno-2-octulosonate + phosphate in the cytosol. 3-deoxy-manno-octulosonate-8-phosphatase (EC 3.1.3.45), encoded by ACINCANBC1_RS09940. MetaNetX MNXR3175.
- CTP + 3-Deoxy-D-manno-2-octulosonate → CMP-3-deoxy-D-manno-octulosonate + Diphosphate in the cytosol. 3-deoxy-manno-octulosonate cytidylyltransferase (EC 2.7.7.38), encoded by ACINCANBC1_RS13340. MetaNetX MNXR69298.
- CMP-3-deoxy-D-manno-octulosonate + KDO-lipid IV(A) ⇌ CMP + H+ + KDO(2)-lipid IV(A) in the cytosol. 3-deoxy-D-manno-octulosonic acid transferase (EC 2.4.99.13), no gene assigned. MetaNetX MNXR3620.
- Dodecanoyl-ACP (n-C12:0ACP) + KDO(2)-lipid IV(A) → acyl carrier protein + KDO(2)-lipid IV(A) with laurate in the cytosol. Endotoxin Synthesis (lauroyl transferase) (EC 2.3.1.-), encoded by ACINCANBC1_RS15900 or ACINCANBC1_RS21700 or ACINCANBC1_RS10025. MetaNetX MNXR37169.
- KDO(2)-lipid IV(A) with laurate + Myristoyl-ACP (n-C14:0ACP) → acyl carrier protein + KDO(2)-lipid (A) in the cytosol. Endotoxin Synthesis (myristoyl transferase) (EC 2.3.1.-), no gene assigned. MetaNetX MNXR26675.
- ADP-L-glycero-D-manno-heptose + KDO(2)-lipid (A) → ADP + H+ + heptosyl-kdo2-lipidA in the cytosol. heptosyltransferase I (LPS core synthesis) (EC 2.4.1.-), no gene assigned. MetaNetX MNXR2941.
- ADP-L-glycero-D-manno-heptose + heptosyl-kdo2-lipidA → ADP + H+ + heptosyl-heptosyl-kdo2-lipidA in the cytosol. heptosyltransferase II (LPS core synthesis) (EC 2.4.1.-), no gene assigned. MetaNetX MNXR2942.
- ATP + heptosyl-heptosyl-kdo2-lipidA → ADP + H+ + phospho-heptosyl-heptosyl-kdo2-lipidA in the cytosol. LPS heptose kinase I (LPS core synthesis) (EC 2.7.1.166), no gene assigned. MetaNetX MNXR69227.
- ADP-L-glycero-D-manno-heptose + phospho-heptosyl-heptosyl-kdo2-lipidA → ADP + H+ + heptosyl-phospho-heptosyl-heptosyl-kdo2-lipidA in the cytosol. heptosyltransferase III (LPS core synthesis) (EC 2.4.1.-), no gene assigned. MetaNetX MNXR83108.
- ATP + heptosyl-phospho-heptosyl-heptosyl-kdo2-lipidA → ADP + H+ + phospho-heptosyl-phospho-heptosyl-heptosyl-kdo2-lipidA in the cytosol. LPS heptose kinase II (LPS core synthesis) (EC 2.7.1.167), no gene assigned. MetaNetX MNXR69228.
- CMP-3-deoxy-D-manno-octulosonate + phospho-heptosyl-phospho-heptosyl-heptosyl-kdo2-lipidA → CMP + H+ + kdo-phospho-heptosyl-phospho-heptosyl-heptosyl-kdo2-lipidA in the cytosol. 3-deoxy-D-manno-octulosonic acid transferase III (LPS core biosynthesis) (EC 2.4.99.12), no gene assigned. MetaNetX MNXR69478.
- dTDP-L-rhamnose + kdo-phospho-heptosyl-phospho-heptosyl-heptosyl-kdo2-lipidA → dTDP + H+ + inner core oligosaccharide lipid A (E coli) in the cytosol. rhamnosyltransferase I (LPS core biosynthesis) (EC 2.4.1.-), no gene assigned. MetaNetX MNXR94267.
- inner core oligosaccharide lipid A (E coli) + UDPglucose → glucosyl-inner core oligosaccharide lipid A + H+ + UDP in the cytosol. glucosyltransferase I (LPS core synthesis) (EC 2.4.1.-), no gene assigned. MetaNetX MNXR94192.
- glucosyl-inner core oligosaccharide lipid A + UDPglucose → galactosyl-glucosyl-inner core oligosaccharide lipid A + H+ + UDP in the cytosol. galactosyltransferase I (LPS core synthesis) (EC 2.4.1.-), no gene assigned. MetaNetX MNXR69104.
- galactosyl-glucosyl-inner core oligosaccharide lipid A + UDPglucose → glucosyl-galactosyl-glucosyl-inner core oligosaccharide lipid A + H+ + UDP in the cytosol. glucosyltransferase II (LPS core synthesis) (EC 2.4.1.-), no gene assigned. MetaNetX MNXR69158.
- glucosyl-galactosyl-glucosyl-inner core oligosaccharide lipid A + UDPglucose → glucosyl-glucosyl-galactosyl-glucosyl-inner core oligosaccharide lipid A + H+ + UDP in the cytosol. glucosyltransferase III (LPS core synthesis) (EC 2.4.1.-), no gene assigned. MetaNetX MNXR69159.
- ADP-L-glycero-D-manno-heptose + glucosyl-glucosyl-galactosyl-glucosyl-inner core oligosaccharide lipid A → ADP + core oligosaccharide lipid A + H+ in the cytosol. heptosyltransferase IV (LPS core synthesis) (EC 2.4.1.56), no gene assigned. MetaNetX MNXR83109.
- CMP-3-deoxy-D-manno-octulosonate + 2,3,23-Tetrakis(beta-hydroxymyristoyl)-D-glucosaminyl-1,6-beta-D-glucosamine 1,4-bisphosphate → CMP + H+ + KDO-lipid IV(A) in the cytosol. 3-deoxy-D-manno-octulosonic acid transferase (EC 2.4.99.12), no gene assigned. MetaNetX MNXR3619.
- Sedoheptulose 7-phosphate ⇌ D-Glycero-D-manno-heptose 7-phosphate in the cytosol. sedoheptulose 7-phosphate isomerase (reversible) (EC 5.3.1.-), no gene assigned. MetaNetX MNXR19002.
- ATP + D-Glycero-D-manno-heptose 7-phosphate → ADP + D-Glycero-D-manno-heptose 1,7-bisphosphate + H+ in the cytosol. D-glycero-D-manno-heptose 7-phosphate kinase (EC 2.7.1.167, 2.7.7.70), no gene assigned. MetaNetX MNXR58824.
- D-Glycero-D-manno-heptose 1,7-bisphosphate + H2O → D-Glycero-D-manno-heptose 1-phosphate + phosphate in the cytosol. D-glycero-D-manno-heptose 1,7-bisphosphate phosphatase (EC 3.1.3.82, 3.1.3.83), no gene assigned. MetaNetX MNXR2786.
- ATP + D-Glycero-D-manno-heptose 1-phosphate + H+ → ADP-D-glycero-D-manno-heptose + Diphosphate in the cytosol. D-glycero-D-manno-hepose 1-phosphate adenyltransferase (EC 2.7.1.167, 2.7.7.70), no gene assigned. MetaNetX MNXR74523.
- ADP-D-glycero-D-manno-heptose → ADP-L-glycero-D-manno-heptose in the cytosol. ADP-D-glycero-D-manno-heptose epimerase (EC 5.1.3.20), no gene assigned. MetaNetX MNXR74422.
- dTDP-4-dehydro-6-deoxy-L-mannose(2-) + H+ + NADPH ⇌ dTDP-L-rhamnose + NADP+ in the cytosol. dTDP-4-dehydrorhamnose reductase, reversible (EC 1.1.1.133), no gene assigned. MetaNetX MNXR69950.
- H2O + UDP-3-O-(3-hydroxytetradecanoyl)-N-acetylglucosamine → Acetate + UDP-3-O-(3-hydroxytetradecanoyl)-D-glucosamine in the cytosol. UDP-3-O-acetylglucosamine deacetylase (EC 3.5.1.108), encoded by ACINCANBC1_RS08585. MetaNetX MNXR56025.
- (R)-3-Hydroxytetradecanoyl-[acyl-carrier protein] + UDP-3-O-(3-hydroxytetradecanoyl)-D-glucosamine → acyl carrier protein + H+ + UDP-2,3-bis(3-hydroxytetradecanoyl)glucosamine in the cytosol. UDP-3-O-(3-hydroxymyristoyl)glucosamine acyltransferase (EC 2.3.1.191), encoded by ACINCANBC1_RS17480. MetaNetX MNXR38093.
- 2,3-Bis(3-hydroxytetradecanoyl)-beta-D-glucosaminyl 1-phosphate + UDP-2,3-bis(3-hydroxytetradecanoyl)glucosamine → H+ + Lipid A Disaccharide + UDP in the cytosol. Lipid A disaccaride synthase (EC 2.4.1.182), encoded by ACINCANBC1_RS18810. MetaNetX MNXR55674.
- ATP + Lipid A Disaccharide → ADP + H+ + 2,3,23-Tetrakis(beta-hydroxymyristoyl)-D-glucosaminyl-1,6-beta-D-glucosamine 1,4-bisphosphate in the cytosol. Tetraacyldisaccharide 4kinase (EC 2.7.1.130), encoded by ACINCANBC1_RS13335. MetaNetX MNXR5010.
- H2O + UDP-2,3-bis(3-hydroxytetradecanoyl)glucosamine → 2 H+ + 2,3-Bis(3-hydroxytetradecanoyl)-beta-D-glucosaminyl 1-phosphate + UMP in the cytosol. UDP-sugar hydrolase (EC 3.6.1.45), encoded by ACINCANBC1_RS22115. MetaNetX MNXR5314.